D-Alanine metabolism in Escherichia coli (strain UTI89 / UPEC)
Subsystem of Path2Models BMID000000141092, a genome-scale metabolic model of Escherichia coli (strain UTI89 / UPEC). It holds 3 reactions and 9 genes.
The model assigns no subsystems; reactions are grouped by the KEGG pathway of their KEGG reaction, so a group may be only a fragment of its pathway. Arrows are two-way because the pipeline did not curate directions.

- H(+) + D-alanyl-D-alanine + ADP + phosphate <=> 2 D-alanine zwitterion + ATP in the intracellular. D-alanine:D-alanine ligase (ADP-forming) (EC 6.3.2.4), encoded by UTI89_C0101 or UTI89_C0398 or MetaCyc_GHPQ_100_MONOMER or MetaCyc_GHPQ_393_MONOMER.
- D-alanine zwitterion <=> L-alanine zwitterion in the intracellular. alanine racemase (EC 5.1.1.1), encoded by UTI89_C1376 or UTI89_C4626 or MetaCyc_GHPQ_1365_MONOMER or MetaCyc_GHPQ_4579_MONOMER.
- H(+) + diphosphate(3-) + AMP + O-D-alanyl-poly(ribitol phosphate) <=> D-alanine zwitterion + poly(ribitol phosphate) + ATP in the intracellular. D-Alanine:poly(ribitol phosphate) ligase (AMP-forming) (EC 6.1.1.13), encoded by MetaCyc_GHPQ_2192_MONOMER.

Genes: UTI89_C0101, UTI89_C0398, MetaCyc_GHPQ_100_MONOMER, MetaCyc_GHPQ_393_MONOMER, UTI89_C1376, UTI89_C4626, MetaCyc_GHPQ_1365_MONOMER, MetaCyc_GHPQ_4579_MONOMER, MetaCyc_GHPQ_2192_MONOMER